Xylan Metabolism in an organism or community that the file does not name
Subsystem of A3R04 (sirno/niche_expansion_data), a genome-scale metabolic model of an organism or community that the file does not name. It holds 4 reactions and 2 genes.
The model file names no subsystems; reactions are grouped by the subsystem or pathway that their identifiers have in BiGG, VMH, KEGG or MetaCyc, so a group may be only a fragment of its pathway.

reaction | equation | compartment | EC | gene rule | PMID
XYL2e: Xylanase (endo-acting) (extracellular) | H2O + Xylan (12 backbone units, 3 glcur side chain) -> Xylan (4 backbone units, 1 glcur side chain) + Xylan (8 backbone units, 2 glcur side chain) | extracellular space | - | SEED_fig_6666666_289163_peg_2242 | -
XYLe: Xylanase (endo-acting) (extracellular) | H2O + Xylan (8 backbone units, 2 glcur side chain) -> 2 Xylan (4 backbone units, 1 glcur side chain) | extracellular space | - | SEED_fig_6666666_289163_peg_2242 | -
XYLOS2: Exo-xylosidase | 2 H2O + Xylotriose <-> 3 D-Xylose | cytosol | - | SEED_fig_6666666_289163_peg_2542 | -
XYLOS3: Exo-xylosidase | H2O + Xylobiose <-> 2 D-Xylose | cytosol | - | SEED_fig_6666666_289163_peg_2542 | -